Cardiolipin Biosynthesis CL(10:0/20:0/20:0/23:0) (SMP0178972)

Organism: Homo sapiens
Category: Metabolite Pathway / Metabolic

Summary
Cardiolipin (CL) is an important component of the inner mitochondrial membrane where it constitutes about 20% of the total lipid composition. It is essential for the optimal function of numerous enzymes that are involved in mitochondrial energy metabolism (Wikipedia). Cardiolipin biosynthesis occurs mainly in the mitochondria, but there also exists an alternative synthesis route for CDP-diacylglycerol that takes place in the endoplasmic reticulum. This second route may supplement this pathway. All membrane-localized enzymes are coloured dark green in the image. First, dihydroxyacetone phosphate (or glycerone phosphate) from glycolysis is used by the cytosolic enzyme glycerol-3-phosphate dehydrogenase [NAD(+)] to synthesize sn-glycerol 3-phosphate. Second, the mitochondrial outer membrane enzyme glycerol-3-phosphate acyltransferase esterifies an acyl-group to the sn-1 position of sn-glycerol 3-phosphate to form 1-acyl-sn-glycerol 3-phosphate (lysophosphatidic acid or LPA). Third, the enzyme 1-acyl-sn-glycerol-3-phosphate acyltransferase converts LPA into phosphatidic acid (PA or 1,2-diacyl-sn-glycerol 3-phosphate) by esterifying an acyl-group to the sn-2 position of the glycerol backbone. PA is then transferred to the inner mitochondrial membrane to continue cardiolipin synthesis. Fourth, magnesium-dependent phosphatidate cytidylyltransferase catalyzes the conversion of PA into CDP-diacylglycerol. Fifth, CDP-diacylglycerol--glycerol-3-phosphate 3-phosphatidyltransferase synthesizes phosphatidylglycerophosphate (PGP). Sixth, phosphatidylglycerophosphatase and protein-tyrosine phosphatase dephosphorylates PGP to form phosphatidylglycerol (PG). Last, cardiolipin synthase catalyzes the synthesis of cardiolipin by transferring a phosphatidyl group from a second CDP-diacylglycerol to PG. It requires a divalent metal cation cofactor.

References
PMID 16678169, PMID 21173190, PMID 22409430, PMID 16460752, PMID 24549054, PMID 7772607, PMID 14702039, PMID 17974005